One subsystem of SRR22360817_bin.3 (ParkinsonLab/Chicken_microbiome), a genome-scale metabolic model of an organism or community that the file does not name: 5 reactions.
The model file names no subsystems; reactions are grouped by the subsystem or pathway that their identifiers have in BiGG, VMH, KEGG or MetaCyc, so a group may be only a fragment of its pathway.

1. 7,8-dihydropteroate:L-glutamate ligase (ADP-forming), EC 6.3.2.12
   ATP + L-Glutamate + Dihydropteroate -> Phosphate + H+ + ADP + Dihydrofolate  (cytosol)

2. Dihydroneopterin monophosphate dephosphorylase, EC 3.6.1.-
   Phosphate + Dihydroneopterin <-> H2O + Dihydroneopterin phosphate  (cytosol)

3. Dihydroneopterin triphosphate pyrophosphatase, EC 3.6.1.-, 3.6.1.67
   H2O + 7,8-Dihydroneopterin 3'-triphosphate -> PPi + H+ + Dihydroneopterin phosphate  (cytosol)

4. PABB
   NH3 + Chorismate <-> H2O + ADC  (cytosol)

5. 4-amino-4-deoxychorismate pyruvate-lyase, EC 4.1.3.38
   ADC -> H+ + Pyruvate + ABEE  (cytosol)

Subsystem: Folate biosynthesis